# Metabolic pathways - Vibrio vulnificus YJ016 (part 5 of 9)
KEGG pathway vvy01100
Organism: Vibrio vulnificus YJ016 (Prokaryotes > Bacteria > other Gammaproteobacteria > Vibrio)
Projected from a reference pathway through KEGG orthologs, so not all of it need apply to this organism.

Glutathione biosynthesis, glutamate => glutathione (module M00118, complete in this genome):
Step 2: gamma-L-Glutamyl-L-cysteine <=> Glutathione. ATP + gamma-L-Glutamyl-L-cysteine + Glycine <=> ADP + Orthophosphate + Glutathione (R00497, EC 6.3.2.3). Catalysed by glutathione synthase: VV2868, VVA0031.

Phosphate acetyltransferase-acetate kinase pathway, acetyl-CoA => acetate (module M00579, complete in this genome):
Step 1: Acetyl-CoA <=> Acetyl phosphate. Acetyl-CoA + Orthophosphate <=> CoA + Acetyl phosphate (R00230, EC 2.3.1.8). Catalysed by phosphate acetyltransferase: VV2134.
Step 2: Acetyl phosphate <=> Acetate. ATP + Acetate <=> ADP + Acetyl phosphate (R00315, EC 2.7.2.1). Catalysed by acetate kinase: VV2133, VVA0658.

Glycogen degradation, glycogen => glucose-6P (module M00855, complete in this genome):
Step 1: Starch <=> D-Glucose 1-phosphate. Starch + Orthophosphate <=> Amylose + D-Glucose 1-phosphate (R02111, EC 2.4.1.1). Catalysed by glycogen phosphorylase: VVA0077; 4-alpha-glucanotransferase: VVA0078; pullulanase: VVA0059.
Step 2: D-Glucose 1-phosphate <=> D-Glucose 6-phosphate (R08639, EC 5.4.2.2). Catalysed by phosphoglucomutase: VV1020.

Proline degradation, proline => glutamate (module M00970, complete in this genome):
Step 1: L-Proline <=> (S)-1-Pyrroline-5-carboxylate. L-Proline + Quinone <=> (S)-1-Pyrroline-5-carboxylate + Hydroquinone (R01253, EC 1.5.5.2). Catalysed by RHH-type transcriptional regulator, proline utilization regulon repressor / proline dehydrogenase / delta 1-pyrroline-5-carboxylate dehydrogenase: VVA1644.
Step 2: (S)-1-Pyrroline-5-carboxylate <=> L-Glutamate 5-semialdehyde. L-Glutamate 5-semialdehyde <=> (S)-1-Pyrroline-5-carboxylate + H2O (R03314). Non-enzymatic.
Step 3: L-Glutamate 5-semialdehyde <=> L-Glutamate. L-Glutamate 5-semialdehyde + NADP+ + H2O <=> L-Glutamate + NADPH + H+ (R13148, EC 1.2.1.88). Catalysed by RHH-type transcriptional regulator, proline utilization regulon repressor / proline dehydrogenase / delta 1-pyrroline-5-carboxylate dehydrogenase: VVA1644.

GDP-L-Fuc biosynthesis, GDP-Man => GDP-L-Fuc (module M01016, complete in this genome):
Step 1: GDP-mannose <=> GDP-4-dehydro-6-deoxy-D-mannose. GDP-mannose <=> GDP-4-dehydro-6-deoxy-D-mannose + H2O (R00888, EC 4.2.1.47). Catalysed by GDPmannose 4,6-dehydratase: VV0349.
Step 2: GDP-4-dehydro-6-deoxy-D-mannose <=> GDP-L-fucose. GDP-L-fucose + NADP+ <=> GDP-4-dehydro-6-deoxy-D-mannose + NADPH + H+ (R05692, EC 1.1.1.271). Catalysed by GDP-L-fucose synthase: VV0350.

UDP-ManNAcA biosynthesis, UDP-GlcNAc => UDP-ManNAcA (module M01014, complete in this genome):
Step 1: UDP-N-acetyl-alpha-D-glucosamine <=> UDP-N-acetyl-D-mannosamine (R00420, EC 5.1.3.14). Catalysed by UDP-N-acetylglucosamine 2-epimerase (non-hydrolysing): VV0341.
Step 2: UDP-N-acetyl-D-mannosamine <=> UDP-N-acetyl-D-mannosaminouronate. UDP-N-acetyl-D-mannosamine + 2 NAD+ + H2O <=> UDP-N-acetyl-D-mannosaminouronate + 2 NADH + 2 H+ (R03317, EC 1.1.1.336). Catalysed by UDP-N-acetyl-D-mannosaminuronic acid dehydrogenase: VV0342.

Reductive pentose phosphate cycle (Calvin cycle) (module M00165, partly present):
Step 1: CO2 + D-Ribulose 1,5-bisphosphate <=> 3-Phospho-D-glycerate. Reaction R00024. No gene is listed for this step.
Step 2: 3-Phospho-D-glycerate <=> 3-Phospho-D-glyceroyl phosphate. Reaction R01512 (VV2858), as in step 4 of module M00003.
Step 3: 3-Phospho-D-glyceroyl phosphate <=> D-Glyceraldehyde 3-phosphate. Reaction R01061 (VV1147, VVA1232), as in step 5 of module M00003.
Step 4: D-Glyceraldehyde 3-phosphate <=> Glycerone phosphate. Reaction R01015 (VV3025), as in step 6 of module M00003.
Step 5: D-Glyceraldehyde 3-phosphate + Glycerone phosphate <=> D-Fructose 1,6-bisphosphate. Reaction R01068 (VV2857), as in step 7 of module M00003.
Step 6: D-Fructose 1,6-bisphosphate <=> D-Fructose 6-phosphate. Reaction R00762 (VV3020, VV0434), as in step 8 of module M00003.
Step 7: D-Fructose 6-phosphate + D-Glyceraldehyde 3-phosphate <=> D-Erythrose 4-phosphate + D-Xylulose 5-phosphate. Reaction R01067 (VV2862, VVA1102), as in step 8 of module M00004.
Step 8: D-Erythrose 4-phosphate + Glycerone phosphate <=> Sedoheptulose 1,7-bisphosphate. Sedoheptulose 1,7-bisphosphate <=> Glycerone phosphate + D-Erythrose 4-phosphate (R01829, EC 4.1.2.13). Catalysed by fructose-bisphosphate aldolase, class II: VV2857.
Step 9: From the product of step 7: D-Erythrose 4-phosphate + D-Fructose 6-phosphate <=> Sedoheptulose 7-phosphate + D-Glyceraldehyde 3-phosphate. Reaction R08575 (VVA1101), as in step 7 of module M00004.
Step 10: From the product of step 8: Sedoheptulose 1,7-bisphosphate <=> Sedoheptulose 7-phosphate. Reaction R01845. No gene is listed for this step.
Step 11: Sedoheptulose 7-phosphate + D-Glyceraldehyde 3-phosphate <=> D-Ribose 5-phosphate + D-Xylulose 5-phosphate. Reaction R01641 (VV2862, VVA1102), as in step 6 of module M00004.
Step 12: D-Ribose 5-phosphate <=> D-Ribulose 5-phosphate. Reaction R01056 (VV2850), as in step 5 of module M00004.
Step 13: From the product of step 11: D-Xylulose 5-phosphate <=> D-Ribulose 5-phosphate. Reaction R01529 (VV2985), as in step 4 of module M00004.
Step 14: D-Ribulose 5-phosphate <=> D-Ribulose 1,5-bisphosphate. ATP + D-Ribulose 5-phosphate <=> ADP + D-Ribulose 1,5-bisphosphate (R01523, EC 2.7.1.19). Catalysed by phosphoribulokinase: VV3049.

Leucine degradation, leucine => acetoacetate + acetyl-CoA (module M00036, partly present):
Step 1: L-Leucine <=> 4-Methyl-2-oxopentanoate. L-Leucine + 2-Oxoglutarate <=> 4-Methyl-2-oxopentanoate + L-Glutamate (R01090, EC 2.6.1.42). Catalysed by branched-chain amino acid aminotransferase: VV3242.
Step 2: 4-Methyl-2-oxopentanoate + Enzyme N6-(lipoyl)lysine => [Dihydrolipoyllysine-residue (2-methylpropanoyl)transferase] S-(3-methylbutanoyl)dihydrolipoyllysine. 4-Methyl-2-oxopentanoate + Thiamin diphosphate <=> 3-Methyl-1-hydroxybutyl-ThPP + CO2 (R07601, EC 1.2.4.4). Catalysed by 2-oxoisovalerate dehydrogenase E1 component subunit alpha: VVA1021; 2-oxoisovalerate dehydrogenase E1 component subunit beta: VVA1022. Then: 3-Methyl-1-hydroxybutyl-ThPP + Enzyme N6-(lipoyl)lysine <=> [Dihydrolipoyllysine-residue (2-methylpropanoyl)transferase] S-(3-methylbutanoyl)dihydrolipoyllysine + Thiamin diphosphate (R07602, EC 1.2.4.4). Catalysed by 2-oxoisovalerate dehydrogenase E1 component subunit alpha: VVA1021; 2-oxoisovalerate dehydrogenase E1 component subunit beta: VVA1022.
Step 3: [Dihydrolipoyllysine-residue (2-methylpropanoyl)transferase] S-(3-methylbutanoyl)dihydrolipoyllysine <=> 3-Methylbutanoyl-CoA + Enzyme N6-(dihydrolipoyl)lysine. 3-Methylbutanoyl-CoA + Enzyme N6-(dihydrolipoyl)lysine <=> CoA + [Dihydrolipoyllysine-residue (2-methylpropanoyl)transferase] S-(3-methylbutanoyl)dihydrolipoyllysine (R04097, EC 2.3.1.168). Catalysed by 2-oxoisovalerate dehydrogenase E2 component (dihydrolipoyl transacylase): VVA1023.
Step 4: Enzyme N6-(dihydrolipoyl)lysine <=> Enzyme N6-(lipoyl)lysine. Reaction R07618 (VV2771), as in step 6 of module M00009.
Step 5: From the product of step 3: 3-Methylbutanoyl-CoA <=> 3-Methylcrotonyl-CoA. 3-Methylbutanoyl-CoA + FAD <=> 3-Methylcrotonyl-CoA + FADH2 (R04095, EC 1.3.8.4). Catalysed by isovaleryl-CoA dehydrogenase: VVA1046.
Step 6: 3-Methylcrotonyl-CoA <=> 3-Methylglutaconyl-CoA. ATP + 3-Methylcrotonyl-CoA + HCO3- <=> ADP + Orthophosphate + 3-Methylglutaconyl-CoA (R04138, EC 6.4.1.4). Catalysed by 3-methylcrotonyl-CoA carboxylase beta subunit: VVA1047.
Step 7: 3-Methylglutaconyl-CoA <=> (S)-3-Hydroxy-3-methylglutaryl-CoA. (S)-3-Hydroxy-3-methylglutaryl-CoA <=> 3-Methylglutaconyl-CoA + H2O (R02085, EC 4.2.1.18). Catalysed by methylglutaconyl-CoA hydratase: VVA1048.
Step 8: (S)-3-Hydroxy-3-methylglutaryl-CoA <=> Acetoacetate. (S)-3-Hydroxy-3-methylglutaryl-CoA <=> Acetyl-CoA + Acetoacetate (R01360, EC 4.1.3.4). Catalysed by hydroxymethylglutaryl-CoA lyase: VVA1049.

Glycolysis (Embden-Meyerhof pathway), glucose => pyruvate (module M00001, partly present):
Step 1: alpha-D-Glucose <=> alpha-D-Glucose 6-phosphate. Reaction R01786 or R02189 or R09085. No gene is listed for this step.
Step 2: alpha-D-Glucose 6-phosphate <=> D-Fructose 6-phosphate. Reaction R13199 (VV2975), as in step 9 of module M00004.
Step 3: D-Fructose 6-phosphate <=> D-Fructose 1,6-bisphosphate. ATP + D-Fructose 6-phosphate <=> ADP + D-Fructose 1,6-bisphosphate (R00756, EC 2.7.1.11). Catalysed by 6-phosphofructokinase 1: VV3110.
Step 4: D-Fructose 1,6-bisphosphate <=> Glycerone phosphate + D-Glyceraldehyde 3-phosphate. Reaction R01068 (VV2857), as in step 7 of module M00003.
Step 5: Glycerone phosphate <=> D-Glyceraldehyde 3-phosphate. Reaction R01015 (VV3025), as in step 6 of module M00003.
Step 6: D-Glyceraldehyde 3-phosphate <=> 3-Phospho-D-glyceroyl phosphate. Reaction R01061 (VV1147, VVA1232), as in step 5 of module M00003.
Step 7: 3-Phospho-D-glyceroyl phosphate <=> 3-Phospho-D-glycerate. Reaction R01512 (VV2858), as in step 4 of module M00003.
Step 8: 3-Phospho-D-glycerate <=> 2-Phospho-D-glycerate. Reaction R01518 (VV3082), as in step 3 of module M00003.
Step 9: 2-Phospho-D-glycerate <=> Phosphoenolpyruvate. Reaction R00658 (VV2818), as in step 2 of module M00003.
Step 10: Phosphoenolpyruvate <=> Pyruvate. ATP + Pyruvate <=> ADP + Phosphoenolpyruvate (R00200, EC 2.7.1.40). Catalysed by pyruvate kinase: VV0500, VV1289, VVA0713.

Reductive citrate cycle (Arnon-Buchanan cycle) (module M00173, partly present):
Step 1: Acetyl-CoA <=> Pyruvate. Reaction R01196 or R10866. No gene is listed for this step.
Step 2: Pyruvate <=> Phosphoenolpyruvate. ATP + Pyruvate + H2O <=> AMP + Phosphoenolpyruvate + Orthophosphate (R00199, EC 2.7.9.2). Catalysed by pyruvate, water dikinase: VVA0514.
Step 3: Phosphoenolpyruvate <=> Oxaloacetate. Orthophosphate + Oxaloacetate <=> H2O + Phosphoenolpyruvate + CO2 (R00345, EC 4.1.1.31). Catalysed by phosphoenolpyruvate carboxylase: VV3004.
Step 4: Oxaloacetate <=> (S)-Malate. Reaction R00342 (VV0467), as in step 10 of module M00009.
Step 5: (S)-Malate <=> Fumarate. Reaction R01082 (VV2079), as in step 9 of module M00009.
Step 6: Fumarate <=> Succinate. Reaction R02164 (VV1030, VV1031, VV1028, VV1029, VV3097, VV3098, VV3099, VV3100), as in step 8 of module M00009.
Step 7: Succinate <=> Succinyl-CoA. Reaction R00405 (VV1035, VV1034), as in step 7 of module M00009.
Step 8: Succinyl-CoA <=> 2-Oxoglutarate. Reaction R01197. No gene is listed for this step.
Step 9: 2-Oxoglutarate <=> Isocitrate. Reaction R00267 (VV2325), as in step 3 of module M00009.
Step 10: Isocitrate <=> cis-Aconitate. Reaction R01900 (VV2753), as in step 2 of module M00009.
Step 11: cis-Aconitate <=> Citrate. Reaction R01325 (VV2753), as in step 2 of module M00009.
Step 12: Citrate <=> (3S)-Citryl-CoA. Reaction R01322. No gene is listed for this step.
Step 13: (3S)-Citryl-CoA <=> Oxaloacetate + Acetyl-CoA. Reaction R00354. No gene is listed for this step.

C5 isoprenoid biosynthesis, non-mevalonate pathway (module M00096, partly present):
Step 1: D-Glyceraldehyde 3-phosphate + Pyruvate <=> 1-Deoxy-D-xylulose 5-phosphate. Pyruvate + D-Glyceraldehyde 3-phosphate <=> 1-Deoxy-D-xylulose 5-phosphate + CO2 (R05636, EC 2.2.1.7). Catalysed by 1-deoxy-D-xylulose-5-phosphate synthase: VV0868.
Step 2: 1-Deoxy-D-xylulose 5-phosphate <=> 2-C-Methyl-D-erythritol 4-phosphate. 2-C-Methyl-D-erythritol 4-phosphate + NADP+ <=> 1-Deoxy-D-xylulose 5-phosphate + NADPH + H+ (R05688, EC 1.1.1.267). Catalysed by 1-deoxy-D-xylulose-5-phosphate reductoisomerase: VV2551.
Step 3: 2-C-Methyl-D-erythritol 4-phosphate <=> 4-(Cytidine 5'-diphospho)-2-C-methyl-D-erythritol. 2-C-Methyl-D-erythritol 4-phosphate + CTP <=> 4-(Cytidine 5'-diphospho)-2-C-methyl-D-erythritol + Diphosphate (R05633, EC 2.7.7.60). Catalysed by 2-C-methyl-D-erythritol 4-phosphate cytidylyltransferase: VV2816.
Step 4: 4-(Cytidine 5'-diphospho)-2-C-methyl-D-erythritol <=> 2-Phospho-4-(cytidine 5'-diphospho)-2-C-methyl-D-erythritol. 4-(Cytidine 5'-diphospho)-2-C-methyl-D-erythritol + ATP <=> 2-Phospho-4-(cytidine 5'-diphospho)-2-C-methyl-D-erythritol + ADP (R05634, EC 2.7.1.148). Catalysed by 4-diphosphocytidyl-2-C-methyl-D-erythritol kinase: VV0928.
Step 5: 2-Phospho-4-(cytidine 5'-diphospho)-2-C-methyl-D-erythritol <=> 2-C-Methyl-D-erythritol 2,4-cyclodiphosphate. 2-Phospho-4-(cytidine 5'-diphospho)-2-C-methyl-D-erythritol <=> 2-C-Methyl-D-erythritol 2,4-cyclodiphosphate + CMP (R05637, EC 4.6.1.12). Catalysed by 2-C-methyl-D-erythritol 2,4-cyclodiphosphate synthase: VV2814.
Step 6: 2-C-Methyl-D-erythritol 2,4-cyclodiphosphate <=> 1-Hydroxy-2-methyl-2-butenyl 4-diphosphate. 2-C-Methyl-D-erythritol 2,4-cyclodiphosphate + 2 Reduced ferredoxin <=> 1-Hydroxy-2-methyl-2-butenyl 4-diphosphate + H2O + 2 Oxidized ferredoxin (R08689, EC 1.17.7.1). Catalysed by (E)-4-hydroxy-3-methylbut-2-enyl-diphosphate synthase: VV0766. Alternatively: 1-Hydroxy-2-methyl-2-butenyl 4-diphosphate + H2O + Oxidized flavodoxin <=> 2-C-Methyl-D-erythritol 2,4-cyclodiphosphate + Reduced flavodoxin (R10859, EC 1.17.7.3). Catalysed by (E)-4-hydroxy-3-methylbut-2-enyl-diphosphate synthase: VV0766.
Step 7: 1-Hydroxy-2-methyl-2-butenyl 4-diphosphate <=> Isopentenyl diphosphate. 1-Hydroxy-2-methyl-2-butenyl 4-diphosphate + 2 Reduced ferredoxin + 2 H+ <=> Isopentenyl diphosphate + 2 Oxidized ferredoxin + H2O (R05884, EC 1.17.7.4). Catalysed by 4-hydroxy-3-methylbut-2-en-1-yl diphosphate reductase: VV0690.
Step 8: Isopentenyl diphosphate <=> Dimethylallyl diphosphate. Reaction R01123. No gene is listed for this step.

Pimeloyl-ACP biosynthesis, BioC-BioH pathway, malonyl-ACP => pimeloyl-ACP (module M00572, partly present):
Step 1: Malonyl-[acyl-carrier protein] <=> Malonyl-[acp] methyl ester. S-Adenosyl-L-methionine + Malonyl-[acyl-carrier protein] <=> S-Adenosyl-L-homocysteine + Malonyl-[acp] methyl ester (R09543, EC 2.1.1.197). Catalysed by malonyl-CoA O-methyltransferase: VV1329.
Step 2: Malonyl-[acp] methyl ester <=> 3-Ketoglutaryl-[acp] methyl ester. Malonyl-[acp] methyl ester + Malonyl-[acyl-carrier protein] <=> 3-Ketoglutaryl-[acp] methyl ester + CO2 + Acyl-carrier protein (R10115, EC 2.3.1.179, 2.3.1.41). Catalysed by 3-oxoacyl-[acyl-carrier-protein] synthase I: VV1069, VV2429; 3-oxoacyl-[acyl-carrier-protein] synthase II: VV1066, VV1277.
Step 3: 3-Ketoglutaryl-[acp] methyl ester <=> 3-Hydroxyglutaryl-[acp] methyl ester. 3-Ketoglutaryl-[acp] methyl ester + NADPH + H+ <=> 3-Hydroxyglutaryl-[acp] methyl ester + NADP+ (R10116, EC 1.1.1.100). Catalysed by 3-oxoacyl-[acyl-carrier protein] reductase: VV1067, VV1275, VVA1037.
Step 4: 3-Hydroxyglutaryl-[acp] methyl ester <=> Enoylglutaryl-[acp] methyl ester. 3-Hydroxyglutaryl-[acp] methyl ester <=> Enoylglutaryl-[acp] methyl ester + H2O (R10117, EC 4.2.1.59). Catalysed by 3-hydroxyacyl-[acyl-carrier-protein] dehydratase: VV2546.
Step 5: Enoylglutaryl-[acp] methyl ester <=> Glutaryl-[acp] methyl ester. Reaction R10118. No gene is listed for this step.
Step 6: Glutaryl-[acp] methyl ester <=> 3-Ketopimeloyl-[acp] methyl ester. Glutaryl-[acp] methyl ester + Malonyl-[acyl-carrier protein] <=> 3-Ketopimeloyl-[acp] methyl ester + CO2 + Acyl-carrier protein (R10119, EC 2.3.1.179, 2.3.1.41). Catalysed by 3-oxoacyl-[acyl-carrier-protein] synthase I: VV1069, VV2429; 3-oxoacyl-[acyl-carrier-protein] synthase II: VV1066, VV1277.
Step 7: 3-Ketopimeloyl-[acp] methyl ester <=> 3-Hydroxypimeloyl-[acp] methyl ester. 3-Ketopimeloyl-[acp] methyl ester + NADPH + H+ <=> 3-Hydroxypimeloyl-[acp] methyl ester + NADP+ (R10120, EC 1.1.1.100). Catalysed by 3-oxoacyl-[acyl-carrier protein] reductase: VV1067, VV1275, VVA1037.
Step 8: 3-Hydroxypimeloyl-[acp] methyl ester <=> Enoylpimeloyl-[acp] methyl ester. 3-Hydroxypimeloyl-[acp] methyl ester <=> Enoylpimeloyl-[acp] methyl ester + H2O (R10121, EC 4.2.1.59). Catalysed by 3-hydroxyacyl-[acyl-carrier-protein] dehydratase: VV2546.
Step 9: Enoylpimeloyl-[acp] methyl ester <=> Pimeloyl-[acyl-carrier protein] methyl ester. Reaction R10122. No gene is listed for this step.
Step 10: Pimeloyl-[acyl-carrier protein] methyl ester <=> Pimeloyl-[acyl-carrier protein]. Pimeloyl-[acyl-carrier protein] methyl ester + H2O <=> Pimeloyl-[acyl-carrier protein] + Methanol (R09725, EC 3.1.1.85). Catalysed by pimeloyl-[acyl-carrier protein] methyl ester esterase: VV0230.

Formaldehyde assimilation, serine pathway (module M00346, partly present):
Step 1: Glycine <=> L-Serine. Reaction R00945 (VV0898, VVA0693), as in step 1 of module M00140.
Step 2: L-Serine <=> Hydroxypyruvate. L-Serine + Glyoxylate <=> Hydroxypyruvate + Glycine (R00588, EC 2.6.1.45). Catalysed by alanine-glyoxylate transaminase / serine-glyoxylate transaminase / serine-pyruvate transaminase: VV2958.
Step 3: Hydroxypyruvate <=> D-Glycerate. D-Glycerate + NAD+ <=> Hydroxypyruvate + NADH + H+ (R01388, EC 1.1.1.29). Catalysed by glycerate dehydrogenase: VV2923.
Step 4: D-Glycerate <=> 2-Phospho-D-glycerate. D-Glycerate + ATP <=> 2-Phospho-D-glycerate + ADP (R08572, EC 2.7.1.165). Catalysed by glycerate 2-kinase: VV2752, VVA1391.
Step 5: 2-Phospho-D-glycerate <=> Phosphoenolpyruvate. Reaction R00658 (VV2818), as in step 2 of module M00003.
Step 6: Phosphoenolpyruvate <=> Oxaloacetate. Reaction R00345 (VV3004), as in step 3 of module M00173.
Step 7: Oxaloacetate <=> (S)-Malate. Reaction R00342 (VV0467), as in step 10 of module M00009.
Step 8: (S)-Malate <=> L-Malyl-CoA. Reaction R01256. No gene is listed for this step.
Step 9: L-Malyl-CoA <=> Glyoxylate. Reaction R00473. No gene is listed for this step.
Step 10: Glyoxylate <=> Glycine. Reaction R00588 (VV2958), as in step 2 of module M00346.

Photorespiration (module M00532, partly present):
Step 1: D-Ribulose 1,5-bisphosphate <=> 2-Phosphoglycolate + 3-Phospho-D-glycerate. Reaction R03140. No gene is listed for this step.
Step 2: 2-Phosphoglycolate <=> Glycolate. 2-Phosphoglycolate + H2O <=> Glycolate + Orthophosphate (R01334, EC 3.1.3.18). Catalysed by phosphoglycolate phosphatase: VV3059.
Step 3: Glycolate + Oxygen <=> Glyoxylate + Hydrogen peroxide. Reaction R00475. No gene is listed for this step.
Step 4: Hydrogen peroxide => Oxygen. 2 Hydrogen peroxide <=> Oxygen + 2 H2O (R00009, EC 1.11.1.6). Catalysed by catalase: VVA0294.
Step 5: From the product of step 3: Glyoxylate + L-Glutamate <=> 2-Oxoglutarate + Glycine. Glycine + 2-Oxoglutarate <=> Glyoxylate + L-Glutamate (R00372, EC 2.6.1.44, 2.6.1.-). Catalysed by alanine-glyoxylate transaminase / serine-glyoxylate transaminase / serine-pyruvate transaminase: VV2958; 2-aminoadipate transaminase: VVA0472.
Alternative to step 5: Glyoxylate <=> Glycine. L-Alanine + Glyoxylate <=> Pyruvate + Glycine (R00369, EC 2.6.1.44, 2.6.1.-). Catalysed by alanine-glyoxylate transaminase / serine-glyoxylate transaminase / serine-pyruvate transaminase: VV2958; 2-aminoadipate transaminase: VVA0472.
Step 6: Glycine <=> L-Serine. Reaction R00945 (VV0898, VVA0693), as in step 1 of module M00140.
Step 7: L-Serine + Glyoxylate <=> Hydroxypyruvate + Glycine. Reaction R00588 (VV2958), as in step 2 of module M00346.
Step 8: Hydroxypyruvate <=> D-Glycerate. Reaction R01388 (VV2923), as in step 3 of module M00346.
Step 9: D-Glycerate <=> 3-Phospho-D-glycerate. Reaction R01514. No gene is listed for this step.
Step 10: From the product of step 7: Glycine <=> Ammonia. Reaction R01221 (VVA0691, VV2771, VVA0696, VVA0692), as in step 4 of module M00621.

Siroheme biosynthesis, glutamyl-tRNA => siroheme (module M00846, partly present):
Step 1: L-Glutamyl-tRNA(Glu) <=> (S)-4-Amino-5-oxopentanoate. Reaction R04109 (VV0930), as in step 2 of module M00121.
Step 2: (S)-4-Amino-5-oxopentanoate <=> 5-Aminolevulinate. Reaction R02272 (VV2728), as in step 3 of module M00121.
Step 3: 5-Aminolevulinate <=> Porphobilinogen. Reaction R00036 (VV0185), as in step 4 of module M00121.
Step 4: Porphobilinogen <=> Hydroxymethylbilane. Reaction R00084 (VV0081), as in step 5 of module M00121.
Step 5: Hydroxymethylbilane <=> Uroporphyrinogen III. Reaction R03165 (VV0080), as in step 6 of module M00121.
Step 6: Uroporphyrinogen III <=> Precorrin 2. 2 S-Adenosyl-L-methionine + Uroporphyrinogen III <=> 2 S-Adenosyl-L-homocysteine + Precorrin 2 (R03194, EC 2.1.1.107). Catalysed by uroporphyrin-III C-methyltransferase: VV0410, VVA0924, VVA0956; uroporphyrin-III C-methyltransferase: VV0079.
Step 7: Precorrin 2 <=> Sirohydrochlorin. Precorrin 2 + NAD+ <=> Sirohydrochlorin + NADH + H+ (R03947, EC 1.3.1.76). Catalysed by precorrin-2 dehydrogenase: VV1558.
Step 8: Sirohydrochlorin <=> Siroheme. Reaction R02864. No gene is listed for this step.

Pantothenate biosynthesis, valine/L-aspartate => pantothenate (module M00119, partly present):
Step 1: L-Valine <=> 3-Methyl-2-oxobutanoic acid. Reaction R01214 (VV3242), as in step 5 of module M00019.
Step 2: 3-Methyl-2-oxobutanoic acid <=> 2-Dehydropantoate. 5,10-Methylenetetrahydrofolate + 3-Methyl-2-oxobutanoic acid + H2O <=> Tetrahydrofolate + 2-Dehydropantoate (R01226, EC 2.1.2.11). Catalysed by 3-methyl-2-oxobutanoate hydroxymethyltransferase: VV2763.
Step 3: 2-Dehydropantoate <=> (R)-Pantoate. (R)-Pantoate + NADP+ <=> 2-Dehydropantoate + NADPH + H+ (R02472, EC 1.1.1.169). Catalysed by 2-dehydropantoate 2-reductase: VV2602.
Step 4: New starting compound: L-Aspartate <=> beta-Alanine. L-Aspartate <=> beta-Alanine + CO2 (R00489, EC 4.1.1.11). Catalysed by aspartate 1-decarboxylase: VV1442.
Step 5: (R)-Pantoate + beta-Alanine <=> Pantothenate. ATP + (R)-Pantoate + beta-Alanine <=> AMP + Diphosphate + Pantothenate (R02473, EC 6.3.2.1). Catalysed by pantoate--beta-alanine ligase: VV2764.

Pyrimidine deoxyribonucleotide biosynthesis, UDP => dTTP (module M00938, partly present):
Step 1: UDP <=> dUDP. Reaction R02018 (VV1244, VV1243), as in step 7 of module M00053.
Step 2: dUDP <=> dUTP. Reaction R02331 (VV0763), as in step 8 of module M00053.
Step 3: dUTP <=> dUMP. Reaction R02100. No gene is listed for this step.
Step 4: dUMP <=> dTMP. dUMP + 5,10-Methylenetetrahydrofolate <=> Dihydrofolate + dTMP (R02101, EC 2.1.1.45). Catalysed by thymidylate synthase: VV0679.
Step 5: dTMP <=> dTDP. ATP + dTMP <=> ADP + dTDP (R02094, EC 2.7.4.9). Catalysed by dTMP kinase: VV1280.
Step 6: dTDP <=> dTTP. ATP + dTDP <=> ADP + dTTP (R02093, EC 2.7.4.6). Catalysed by nucleoside-diphosphate kinase: VV0763.

Adenine ribonucleotide degradation, AMP => Urate (module M00958, partly present):
Step 1: AMP <=> IMP. Reaction R00181. No gene is listed for this step.
Step 2: IMP <=> Inosine. IMP + H2O <=> Inosine + Orthophosphate (R01126, EC 3.1.3.5). Catalysed by 5'-nucleotidase: VVA0742; 5'/3'-nucleotidase: VV2812; 5'-nucleotidase / UDP-sugar diphosphatase: VV0936.
Step 3: From the substrate of step 1: AMP <=> Adenosine. AMP + H2O <=> Adenosine + Orthophosphate (R00183, EC 3.1.3.5). Catalysed by 5'-nucleotidase: VVA0742; 5'/3'-nucleotidase: VV2812; 5'-nucleotidase / UDP-sugar diphosphatase: VV0936.
Step 4: Adenosine <=> Inosine. Adenosine + H2O <=> Inosine + Ammonia (R01560, EC 3.5.4.4). Catalysed by adenosine deaminase: VVA1020; purine-nucleoside/S-methyl-5'-thioadenosine phosphorylase / adenosine deaminase: VV0714.
Step 5: Inosine <=> Hypoxanthine. Inosine + Orthophosphate <=> Hypoxanthine + alpha-D-Ribose 1-phosphate (R01863, EC 2.4.2.1). Catalysed by purine-nucleoside phosphorylase: VVA0203; purine-nucleoside phosphorylase: VV2676, VVA0354; purine-nucleoside/S-methyl-5'-thioadenosine phosphorylase / adenosine deaminase: VV0714; purine/pyrimidine-nucleoside phosphorylase: VVA0047.
Step 6: Hypoxanthine <=> Xanthine. Reaction R01768 or R01769. No gene is listed for this step.
Step 7: Xanthine <=> Urate. Reaction R02103 or R02107. No gene is listed for this step.

Polyamine biosynthesis, arginine => agmatine => putrescine => spermidine (module M00133, partly present):
Step 1: L-Arginine <=> Agmatine. L-Arginine <=> Agmatine + CO2 (R00566, EC 4.1.1.19). Catalysed by arginine decarboxylase: VV1986.
Step 2: Agmatine <=> Putrescine. Agmatine + H2O <=> Putrescine + Urea (R01157, EC 3.5.3.11). Catalysed by agmatinase: VV1987.
Step 3: New starting compound: S-Adenosyl-L-methionine <=> S-Adenosylmethioninamine. Reaction R00178. No gene is listed for this step.
Step 4: S-Adenosylmethioninamine + Putrescine <=> Spermidine. S-Adenosylmethioninamine + Putrescine <=> 5'-Methylthioadenosine + Spermidine (R01920, EC 2.5.1.16). Catalysed by spermidine synthase: VVA0446.

Isoleucine biosynthesis, pyruvate => 2-oxobutanoate (module M00535, partly present):
Step 1: Pyruvate <=> (R)-2-Methylmalate. Reaction R07399. No gene is listed for this step.
Step 2: (R)-2-Methylmalate <=> 2-Methylmaleate. (R)-2-Methylmalate <=> 2-Methylmaleate + H2O (R03896, EC 4.2.1.35). Catalysed by 3-isopropylmalate/(R)-2-methylmalate dehydratase large subunit: VV0485; 3-isopropylmalate/(R)-2-methylmalate dehydratase small subunit: VV0484.
Step 3: 2-Methylmaleate <=> D-erythro-3-Methylmalate. 2-Methylmaleate + H2O <=> D-erythro-3-Methylmalate (R03898, EC 4.2.1.35). Catalysed by 3-isopropylmalate/(R)-2-methylmalate dehydratase large subunit: VV0485; 3-isopropylmalate/(R)-2-methylmalate dehydratase small subunit: VV0484.
Step 4: D-erythro-3-Methylmalate <=> 2-Oxobutanoate. 2-Oxobutanoate + CO2 + NADH + H+ <=> D-erythro-3-Methylmalate + NAD+ (R00994, EC 1.1.1.85). Catalysed by 3-isopropylmalate dehydrogenase: VV0486.

Cysteine biosynthesis, methionine => cysteine (module M00609, partly present):
Step 1: L-Methionine <=> S-Adenosyl-L-methionine. Orthophosphate + Diphosphate + S-Adenosyl-L-methionine <=> ATP + L-Methionine + H2O (R00177, EC 2.5.1.6). Catalysed by S-adenosylmethionine synthetase: VV2863.
Step 2: S-Adenosyl-L-methionine <=> S-Adenosyl-L-homocysteine. Reaction R10404. No gene is listed for this step.
Step 3: S-Adenosyl-L-homocysteine <=> S-Ribosyl-L-homocysteine. S-Adenosyl-L-homocysteine + H2O <=> S-Ribosyl-L-homocysteine + Adenine (R00194, EC 3.2.2.9). Catalysed by adenosylhomocysteine nucleosidase: VV0635.
Step 4: S-Ribosyl-L-homocysteine <=> L-Homocysteine. S-Ribosyl-L-homocysteine <=> (S)-4,5-Dihydroxypentane-2,3-dione + L-Homocysteine (R01291, EC 4.4.1.21). Catalysed by S-ribosylhomocysteine lyase: VV2792.
Step 5: L-Homocysteine <=> L-Cystathionine. Reaction R10305. No gene is listed for this step.
Step 6: L-Cystathionine <=> L-Cysteine. Reaction R01001. No gene is listed for this step.

Arginine succinyltransferase pathway, arginine => glutamate (module M00879, partly present):
Step 1: L-Arginine <=> N2-Succinyl-L-arginine. Succinyl-CoA + L-Arginine <=> CoA + N2-Succinyl-L-arginine (R00832, EC 2.3.1.109). Catalysed by arginine N-succinyltransferase: VV3053.
Step 2: N2-Succinyl-L-arginine <=> N2-Succinyl-L-ornithine. Reaction R04189. No gene is listed for this step.
Step 3: N2-Succinyl-L-ornithine <=> N-Succinyl-L-glutamate 5-semialdehyde. Reaction R04217. No gene is listed for this step.
Step 4: N-Succinyl-L-glutamate 5-semialdehyde <=> N-Succinyl-L-glutamate. N-Succinyl-L-glutamate 5-semialdehyde + NAD+ + H2O <=> N-Succinyl-L-glutamate + NADH + H+ (R05049, EC 1.2.1.71). Catalysed by succinylglutamic semialdehyde dehydrogenase: VV3052.
Step 5: N-Succinyl-L-glutamate <=> L-Glutamate. N-Succinyl-L-glutamate + H2O <=> L-Glutamate + Succinate (R00411, EC 3.5.1.96). Catalysed by succinylglutamate desuccinylase: VV1479.

Thiamine salvage pathway, HMP/HET => TMP (module M00899, partly present):
Step 1: 5-(2-Hydroxyethyl)-4-methylthiazole <=> 4-Methyl-5-(2-phosphooxyethyl)thiazole. Reaction R04448. No gene is listed for this step.
Step 2: New starting compound: 4-Amino-5-hydroxymethyl-2-methylpyrimidine <=> 4-Amino-2-methyl-5-(phosphooxymethyl)pyrimidine. ATP + 4-Amino-5-hydroxymethyl-2-methylpyrimidine <=> ADP + 4-Amino-2-methyl-5-(phosphooxymethyl)pyrimidine (R03471, EC 2.7.1.49). Catalysed by hydroxymethylpyrimidine/phosphomethylpyrimidine kinase: VVA0267.
Step 3: 4-Amino-2-methyl-5-(phosphooxymethyl)pyrimidine <=> 4-Amino-5-hydroxymethyl-2-methylpyrimidine diphosphate. Reaction R04509 (VVA0267), as in step 7 of module M00127.
Step 4: 4-Amino-5-hydroxymethyl-2-methylpyrimidine diphosphate + 4-Methyl-5-(2-phosphooxyethyl)thiazole <=> Thiamin monophosphate. 4-Amino-5-hydroxymethyl-2-methylpyrimidine diphosphate + 4-Methyl-5-(2-phosphooxyethyl)thiazole <=> Diphosphate + Thiamin monophosphate (R03223, EC 2.5.1.3). Catalysed by thiamine-phosphate pyrophosphorylase: VV3206.

C10-C20 isoprenoid biosynthesis, bacteria (module M00364, partly present):
Step 1: Dimethylallyl diphosphate + Isopentenyl diphosphate <=> Geranyl diphosphate. Dimethylallyl diphosphate + Isopentenyl diphosphate <=> Diphosphate + Geranyl diphosphate (R01658, EC 2.5.1.1). Catalysed by farnesyl diphosphate synthase: VV0869.
Step 2: Geranyl diphosphate + Isopentenyl diphosphate <=> trans,trans-Farnesyl diphosphate. Geranyl diphosphate + Isopentenyl diphosphate <=> Diphosphate + trans,trans-Farnesyl diphosphate (R02003, EC 2.5.1.10). Catalysed by farnesyl diphosphate synthase: VV0869.
Step 3: trans,trans-Farnesyl diphosphate + Isopentenyl diphosphate <=> Geranylgeranyl diphosphate. Reaction R02061. No gene is listed for this step.
